A KEGG organism pathway
Organism: Neisseria meningitidis M01-240149 (serogroup B) (Prokaryotes > Bacteria > Betaproteobacteria > Neisseria)
Genes are placed on KEGG's reference pathway by orthology. The organism may not use every step.

Reactions:
  Succinate semialdehyde => Succinate. Succinate semialdehyde + NAD+ + H2O <=> Succinate + NADH + H+ (R00713, EC 1.2.1.16, 1.2.1.24). Catalysed by succinate-semialdehyde dehydrogenase / glutarate-semialdehyde dehydrogenase: NMBM01240149_0682; succinate-semialdehyde dehydrogenase: NMBM01240149_0802.
  Succinate semialdehyde => Succinate. Succinate semialdehyde + NADP+ + H2O <=> Succinate + NADPH + H+ (R00714, EC 1.2.1.16, 1.2.1.79). Catalysed by succinate-semialdehyde dehydrogenase / glutarate-semialdehyde dehydrogenase: NMBM01240149_0682; succinate-semialdehyde dehydrogenase: NMBM01240149_0802.
  Succinate <=> Fumarate. Quinone + Succinate <=> Hydroquinone + Fumarate (R02164, EC 1.3.5.1). Catalysed by succinate dehydrogenase flavoprotein subunit: sdhA (NMBM01240149_1138); succinate dehydrogenase iron-sulfur subunit: NMBM01240149_1137; succinate dehydrogenase cytochrome b subunit: sdhC (NMBM01240149_1140); succinate dehydrogenase membrane anchor subunit: sdhD (NMBM01240149_1139).
  Pyruvate => (S)-2-Acetolactate. (S)-2-Acetolactate + CO2 <=> 2 Pyruvate (R00226, EC 2.2.1.6). Catalysed by acetolactate synthase I/II/III large subunit: ilvB (NMBM01240149_0604); acetolactate synthase I/III small subunit: ilvN (NMBM01240149_0605).
  (R)-Acetoin <=> (R,R)-Butane-2,3-diol. (R,R)-Butane-2,3-diol + NAD+ <=> (R)-Acetoin + NADH + H+ (R02946, EC 1.1.1.4). Catalysed by (R,R)-butanediol dehydrogenase / meso-butanediol dehydrogenase / diacetyl reductase: gutB (NMBM01240149_1491).
  Diacetyl => (R)-Acetoin. (R)-Acetoin + NAD+ <=> Diacetyl + NADH + H+ (R02855, EC 1.1.1.303). Catalysed by (R,R)-butanediol dehydrogenase / meso-butanediol dehydrogenase / diacetyl reductase: gutB.
  meso-2,3-Butanediol <=> (S)-Acetoin. meso-2,3-Butanediol + NAD+ <=> (S)-Acetoin + NADH + H+ (R10504, EC 1.1.1.-). Catalysed by (R,R)-butanediol dehydrogenase / meso-butanediol dehydrogenase / diacetyl reductase: gutB.

This pathway is Butanoate metabolism - Neisseria meningitidis M01-240149 (serogroup B).
KEGG pathway nmm00650
Class: Metabolism > Carbohydrate metabolism
